One subsystem of AGORA2 Enterococcus faecalis AR01 DG, a genome-scale metabolic model of Enterococcus faecalis AR01 DG, version 2.01: 22 reactions and 16 genes.

1. Carbamoyl-Phosphate Synthase (Glutamine-Hydrolysing), EC 6.3.5.5
   2 ATP + L-glutamine + H2O + Bicarbonate => 2 ADP + Carbamoyl phosphate + L-glutamate + 2 H+ + phosphate  (cytosol)
   Genes: 565651.6.285_1.peg or 565651.6.286_4.peg

2. aspartate carbamoyltransferase, EC 2.1.3.2
   L-aspartate + Carbamoyl phosphate => N-Carbamoyl-L-aspartate + H+ + phosphate  (cytosol)
   Genes: 565651.6.288_5.peg

3. Dihydroorotase, EC 3.5.2.3
   (S)-dihydroorotate + H2O <=> N-Carbamoyl-L-aspartate + H+  (cytosol)
   Genes: 565651.6.287_6.peg

4. CTP Synthase (Glutamine), EC 6.3.4.2
   ATP + L-glutamine + H2O + UTP => ADP + CTP + L-glutamate + 2 H+ + phosphate  (cytosol)
   Genes: 565651.6.2345_19.peg

5. Fumarate dependent DHORD, EC 1.3.98.1
   (S)-dihydroorotate + Fumarate => Orotate + Succinate  (cytosol)
   Genes: 565651.6.1108_9.peg or 565651.6.785_8.peg

6. Orotidine-5-phosphate pyrophosphate phosphoribosyltransferase, EC 2.4.2.10
   Orotate + 5-Phospho-alpha-D-ribose 1-diphosphate => Orotidine 5-phosphate + Diphosphate  (cytosol)
   Genes: 565651.6.281_13.peg

7. Orotidine-5-Phosphate Decarboxylase, EC 4.1.1.23
   H+ + Orotidine 5-phosphate => CO2 + UMP  (cytosol)
   Genes: 565651.6.282_14.peg

8. Uridine Kinase (ATP:Uridine), EC 2.7.1.213, 2.7.1.48
   ATP + Uridine => ADP + H+ + UMP  (cytosol)
   Genes: EFFG_RS07815

9. cytidine kinase (dCTP:Cytidine), EC 2.7.1.48
   Cytidine + dCTP => CMP + dCDP + H+  (cytosol)
   Genes: EFFG_RS07815

10. cytidine kinase (dUTP:Cytidine), EC 2.7.1.48
   Cytidine + dUTP => CMP + dUDP + H+  (cytosol)
   Genes: EFFG_RS07815

11. cytidine kinase (dATP:Cytidine), EC 2.7.1.48
   Cytidine + dATP => CMP + dADP + H+  (cytosol)
   Genes: EFFG_RS07815

12. cytidine kinase (dGTP:Cytidine), EC 2.7.1.48
   Cytidine + dGTP => CMP + dGDP + H+  (cytosol)
   Genes: EFFG_RS07815

13. cytidine kinase (dTTP:Cytidine), EC 2.7.1.48
   Cytidine + dTTP => CMP + dTDP + H+  (cytosol)
   Genes: EFFG_RS07815

14. uridine kinase (GTP:Uridine), EC 2.7.1.48
   GTP + Uridine => GDP + H+ + UMP  (cytosol)
   Genes: EFFG_RS07815

15. uridine kinase (ITP:Uridine), EC 2.7.1.48
   ITP(3-) + Uridine => H+ + IDP(3-) + UMP  (cytosol)
   Genes: EFFG_RS07815

16. uridine kinase (UTP:Uridine), EC 2.7.1.48
   Uridine + UTP => H+ + UDP + UMP  (cytosol)
   Genes: EFFG_RS07815

17. uridine kinase (dCTP:Uridine), EC 2.7.1.48
   dCTP + Uridine => dCDP + H+ + UMP  (cytosol)
   Genes: EFFG_RS07815

18. uridine kinase (dUTP:Uridine), EC 2.7.1.48
   dUTP + Uridine => dUDP + H+ + UMP  (cytosol)
   Genes: EFFG_RS07815

19. uridine kinase (dATP:Uridine), EC 2.7.1.48
   dATP + Uridine => dADP + H+ + UMP  (cytosol)
   Genes: EFFG_RS07815

20. uridine kinase (dGTP:Uridine), EC 2.7.1.48
   dGTP + Uridine => dGDP + H+ + UMP  (cytosol)
   Genes: EFFG_RS07815

21. uridine kinase (dTTP:Uridine), EC 2.7.1.48
   dTTP + Uridine => dTDP + H+ + UMP  (cytosol)
   Genes: EFFG_RS07815

22. yUMP synthetase, EC 4.2.1.70
   alpha-D-Ribose 5-phosphate + uracil <=> H2O + Pseudouridine 5-phosphate  (cytosol)
   Genes: ((EFFG_RS16725 or EFFG_RS18880) and EFFG_RS10420) or unknown genes and EFFG_RS12095 and EFFG_RS11245 and EFFG_RS07065 and unknown gene)

Genes: 565651.6.288_5.peg, 565651.6.285_1.peg, 565651.6.286_4.peg, 565651.6.2345_19.peg, 565651.6.1108_9.peg, 565651.6.785_8.peg, 565651.6.287_6.peg, 565651.6.282_14.peg, 565651.6.281_13.peg, EFFG_RS07815, EFFG_RS16725, EFFG_RS18880, EFFG_RS10420, EFFG_RS12095, EFFG_RS11245, EFFG_RS07065

Subsystem: Pyrimidine synthesis